Pathway: Metabolic pathways - Escherichia coli O26:H11 11368 (EHEC) (part 5 of 10)
KEGG pathway eoj01100
Organism: Escherichia coli O26:H11 11368 (EHEC) (Prokaryotes > Bacteria > Enterobacteria > Escherichia)
Genes are placed on KEGG's reference pathway by orthology. The organism may not use every step.

Adenine ribonucleotide biosynthesis, IMP => ADP,ATP (module M00049, complete in this genome)
2) N6-(1,2-Dicarboxyethyl)-AMP <=> AMP. N6-(1,2-Dicarboxyethyl)-AMP <=> Fumarate + AMP (R01083, EC 4.3.2.2). Catalysed by adenylosuccinate lyase: purB.
3) AMP <=> ADP. ATP + AMP <=> 2 ADP (R00127, EC 2.7.4.3). Catalysed by adenylate kinase: adk (ECO26_0509).
4) ADP <=> ATP. ATP + NDP <=> ADP + Nucleoside triphosphate (R00331, EC 2.7.4.6). Catalysed by nucleoside-diphosphate kinase: ndk.

Polyamine biosynthesis, arginine => agmatine => putrescine => spermidine (module M00133, complete in this genome)
1) L-Arginine <=> Agmatine. L-Arginine <=> Agmatine + CO2 (R00566, EC 4.1.1.19). Catalysed by arginine decarboxylase: adiA (ECO26_5229); arginine decarboxylase: speA (ECO26_4037).
2) Agmatine <=> Putrescine. Agmatine + H2O <=> Putrescine + Urea (R01157, EC 3.5.3.11). Catalysed by agmatinase: speB (ECO26_4035).
3) New starting compound: S-Adenosyl-L-methionine <=> S-Adenosylmethioninamine. S-Adenosyl-L-methionine + H+ <=> S-Adenosylmethioninamine + CO2 (R00178, EC 4.1.1.50). Catalysed by S-adenosylmethionine decarboxylase: speD (ECO26_0122).
4) S-Adenosylmethioninamine + Putrescine <=> Spermidine. S-Adenosylmethioninamine + Putrescine <=> 5'-Methylthioadenosine + Spermidine (R01920, EC 2.5.1.16). Catalysed by spermidine synthase: speE (ECO26_0123).

CMP-KDO biosynthesis, ribulose-5P => CMP-KDO (module M00063, complete in this genome)
1) D-Ribulose 5-phosphate <=> D-Arabinose 5-phosphate. D-Arabinose 5-phosphate <=> D-Ribulose 5-phosphate (R01530, EC 5.3.1.13). Catalysed by arabinose-5-phosphate isomerase: ECO26_3885, kdsD (ECO26_4301).
2) D-Arabinose 5-phosphate <=> 3-Deoxy-D-manno-octulosonate 8-phosphate. 3-Deoxy-D-manno-octulosonate 8-phosphate + Orthophosphate <=> Phosphoenolpyruvate + D-Arabinose 5-phosphate + H2O (R03254, EC 2.5.1.55). Catalysed by 2-dehydro-3-deoxyphosphooctonate aldolase (KDO 8-P synthase): kdsA (ECO26_1728).
3) 3-Deoxy-D-manno-octulosonate 8-phosphate <=> 3-Deoxy-D-manno-octulosonate. 3-Deoxy-D-manno-octulosonate 8-phosphate + H2O <=> 3-Deoxy-D-manno-octulosonate + Orthophosphate (R03350, EC 3.1.3.45). Catalysed by 3-deoxy-D-manno-octulosonate 8-phosphate phosphatase (KDO 8-P phosphatase): kdsC (ECO26_4302).
4) 3-Deoxy-D-manno-octulosonate <=> CMP-3-deoxy-D-manno-octulosonate. CTP + 3-Deoxy-D-manno-octulosonate <=> Diphosphate + CMP-3-deoxy-D-manno-octulosonate (R03351, EC 2.7.7.38). Catalysed by 3-deoxy-manno-octulosonate cytidylyltransferase (CMP-KDO synthetase): kdsB (ECO26_1044).

Assimilatory sulfate reduction, sulfate => H2S (module M00176, complete in this genome)
1) Sulfate <=> Adenylyl sulfate. ATP + Sulfate <=> Diphosphate + Adenylyl sulfate (R00529, EC 2.7.7.4). Catalysed by sulfate adenylyltransferase subunit 1: cysN (ECO26_3820); sulfate adenylyltransferase subunit 2: cysD (ECO26_3821).
2) Adenylyl sulfate <=> 3'-Phosphoadenylyl sulfate. ATP + Adenylyl sulfate <=> ADP + 3'-Phosphoadenylyl sulfate (R00509, EC 2.7.1.25). Catalysed by adenylylsulfate kinase: cysC (ECO26_3819).
3) 3'-Phosphoadenylyl sulfate <=> Sulfite. Thioredoxin + 3'-Phosphoadenylyl sulfate <=> Thioredoxin disulfide + Sulfite + Adenosine 3',5'-bisphosphate (R02021, EC 1.8.4.8). Catalysed by phosphoadenosine phosphosulfate reductase: cysH (ECO26_3833).
4) Sulfite <=> Hydrogen sulfide. Hydrogen sulfide + 3 NADP+ + 3 H2O <=> Sulfite + 3 NADPH + 3 H+ (R00858, EC 1.8.1.2). Catalysed by sulfite reductase (NADPH) flavoprotein alpha-component: cysJ (ECO26_3835); sulfite reductase (NADPH) hemoprotein beta-component: cysI (ECO26_3834).

Glycine cleavage system (module M00621, complete in this genome)
1) Glycine + Lipoylprotein <=> [Protein]-S8-aminomethyldihydrolipoyllysine + CO2 (R03425, EC 1.4.4.2). Catalysed by glycine cleavage system P protein (glycine dehydrogenase): gcvP (ECO26_3992).
2) [Protein]-S8-aminomethyldihydrolipoyllysine + Tetrahydrofolate <=> Dihydrolipoylprotein + 5,10-Methylenetetrahydrofolate + Ammonia (R04125, EC 2.1.2.10). Catalysed by glycine cleavage system T protein (aminomethyltransferase): gcvT (ECO26_3994).
3) Dihydrolipoylprotein <=> Lipoylprotein. Dihydrolipoylprotein + NAD+ <=> Lipoylprotein + NADH + H+ (R03815, EC 1.8.1.4). Catalysed by dihydrolipoyl dehydrogenase: lpd.
4) From the substrate of step 2: Glycine + Tetrahydrofolate <=> Ammonia + 5,10-Methylenetetrahydrofolate. Glycine + Tetrahydrofolate + NAD+ <=> 5,10-Methylenetetrahydrofolate + Ammonia + CO2 + NADH + H+ (R01221, EC 1.4.1.27). Catalysed by glycine cleavage system P protein (glycine dehydrogenase): gcvP; dihydrolipoyl dehydrogenase: lpd; glycine cleavage system T protein (aminomethyltransferase): gcvT; glycine cleavage system H protein: gcvH (ECO26_3993).

Galactose degradation, Leloir pathway, galactose => alpha-D-glucose-1P (module M00632, complete in this genome)
1) D-Galactose <=> alpha-D-Galactose (R10619, EC 5.1.3.3). Catalysed by aldose 1-epimerase: galM (ECO26_0810).
2) alpha-D-Galactose <=> alpha-D-Galactose 1-phosphate. ATP + alpha-D-Galactose <=> ADP + alpha-D-Galactose 1-phosphate (R01092, EC 2.7.1.6). Catalysed by galactokinase: galK (ECO26_0811).
3) alpha-D-Galactose 1-phosphate + UDP-glucose <=> UDP-alpha-D-galactose + D-Glucose 1-phosphate. UDP-glucose + alpha-D-Galactose 1-phosphate <=> D-Glucose 1-phosphate + UDP-alpha-D-galactose (R00955, EC 2.7.7.12). Catalysed by UDPglucose--hexose-1-phosphate uridylyltransferase: galT (ECO26_0812).
4) UDP-alpha-D-galactose <=> UDP-glucose. UDP-glucose <=> UDP-alpha-D-galactose (R00291, EC 5.1.3.2). Catalysed by UDP-glucose 4-epimerase: galE (ECO26_0813).

Leucine biosynthesis, 2-oxoisovalerate => 2-oxoisocaproate (module M00432, complete in this genome)
1) 3-Methyl-2-oxobutanoic acid + Acetyl-CoA <=> alpha-Isopropylmalate. alpha-Isopropylmalate + CoA <=> Acetyl-CoA + 3-Methyl-2-oxobutanoic acid + H2O (R01213, EC 2.3.3.13). Catalysed by 2-isopropylmalate synthase: leuA (ECO26_0077).
2) alpha-Isopropylmalate => (2R,3S)-3-Isopropylmalate. alpha-Isopropylmalate <=> 2-Isopropylmaleate + H2O (R03968, EC 4.2.1.33). Catalysed by 3-isopropylmalate/(R)-2-methylmalate dehydratase large subunit: leuC (ECO26_0075); 3-isopropylmalate/(R)-2-methylmalate dehydratase small subunit: leuD (ECO26_0074). Then: (2R,3S)-3-Isopropylmalate <=> 2-Isopropylmaleate + H2O (R04001, EC 4.2.1.33). Catalysed by 3-isopropylmalate/(R)-2-methylmalate dehydratase large subunit: leuC; 3-isopropylmalate/(R)-2-methylmalate dehydratase small subunit: leuD.
3) (2R,3S)-3-Isopropylmalate <=> 4-Methyl-2-oxopentanoate. (2R,3S)-3-Isopropylmalate + NAD+ <=> (2S)-2-Isopropyl-3-oxosuccinate + NADH + H+ (R04426, EC 1.1.1.85). Catalysed by 3-isopropylmalate dehydrogenase: leuB (ECO26_0076). Then: 4-Methyl-2-oxopentanoate + CO2 <=> (2S)-2-Isopropyl-3-oxosuccinate (R01652). Non-enzymatic.

Fatty acid biosynthesis, initiation (module M00082, complete in this genome)
1) Acetyl-CoA <=> Malonyl-CoA. ATP + Acetyl-CoA + HCO3- <=> ADP + Orthophosphate + Malonyl-CoA (R00742, EC 6.4.1.2). Catalysed by acetyl-CoA carboxylase, biotin carboxylase subunit: accC (ECO26_4354); acetyl-CoA carboxylase carboxyl transferase subunit alpha: accA (ECO26_0187); acetyl-CoA carboxylase carboxyl transferase subunit beta: accD (ECO26_3304); acetyl-CoA carboxylase biotin carboxyl carrier protein: accB (ECO26_4353).
2) Malonyl-CoA <=> Malonyl-[acyl-carrier protein]. Malonyl-CoA + Acyl-carrier protein <=> CoA + Malonyl-[acyl-carrier protein] (R01626, EC 2.3.1.39). Catalysed by [acyl-carrier-protein] S-malonyltransferase: fabD (ECO26_1425).
3) From the substrate of step 1: Acetyl-CoA <=> Acetyl-[acyl-carrier protein]. Reaction R01624. No gene is listed for this step.
4) Acetyl-[acyl-carrier protein] + Malonyl-[acyl-carrier protein] <=> Acetoacetyl-[acp]. Reaction R04355 (fabB, fabF), as in step 1 of module M00083.
Alternative to steps 3-4: Acetyl-CoA + Malonyl-[acyl-carrier protein] <=> Acetoacetyl-[acp]. Acetyl-CoA + Malonyl-[acyl-carrier protein] <=> Acetoacetyl-[acp] + CoA + CO2 (R10707, EC 2.3.1.180). Catalysed by 3-oxoacyl-[acyl-carrier-protein] synthase III: fabH (ECO26_1424).

Pyruvate oxidation, pyruvate => acetyl-CoA (module M00307, complete in this genome)
1) Pyruvate + Thiamin diphosphate => 2-(alpha-Hydroxyethyl)thiamine diphosphate. Pyruvate + Thiamin diphosphate <=> 2-(alpha-Hydroxyethyl)thiamine diphosphate + CO2 (R00014, EC 1.2.4.1, 2.2.1.6). Catalysed by pyruvate dehydrogenase E1 component: aceE (ECO26_0116); acetolactate synthase I/II/III large subunit: ilvI, ilvG, ilvB; acetolactate synthase I/III small subunit: ilvH, ilvN; acetolactate synthase II small subunit: ilvM.
2) 2-(alpha-Hydroxyethyl)thiamine diphosphate + Enzyme N6-(lipoyl)lysine <=> [Dihydrolipoyllysine-residue acetyltransferase] S-acetyldihydrolipoyllysine + Thiamin diphosphate (R03270, EC 1.2.4.1). Catalysed by pyruvate dehydrogenase E1 component: aceE.
3) [Dihydrolipoyllysine-residue acetyltransferase] S-acetyldihydrolipoyllysine => Acetyl-CoA + Enzyme N6-(dihydrolipoyl)lysine. Acetyl-CoA + Enzyme N6-(dihydrolipoyl)lysine <=> CoA + [Dihydrolipoyllysine-residue acetyltransferase] S-acetyldihydrolipoyllysine (R02569, EC 2.3.1.12). Catalysed by pyruvate dehydrogenase E2 component (dihydrolipoyllysine-residue acetyltransferase): aceF (ECO26_0117).
Alternative to steps 1-3: Pyruvate <=> Acetyl-CoA. Pyruvate + CoA + NAD+ <=> Acetyl-CoA + CO2 + NADH + H+ (R00209, EC 1.2.1.104). Catalysed by pyruvate dehydrogenase E1 component: aceE; dihydrolipoyl dehydrogenase: lpd; pyruvate dehydrogenase E2 component (dihydrolipoyllysine-residue acetyltransferase): aceF. Alternatively: 2 Reduced ferredoxin + Acetyl-CoA + CO2 + 2 H+ <=> 2 Oxidized ferredoxin + Pyruvate + CoA (R01196, EC 1.2.7.1). Catalysed by pyruvate-ferredoxin/flavodoxin oxidoreductase: ydbK (ECO26_1981). Alternatively: Pyruvate + CoA + Oxidized flavodoxin <=> Acetyl-CoA + CO2 + Reduced flavodoxin (R10866, EC 1.2.8.1). Catalysed by pyruvate-ferredoxin/flavodoxin oxidoreductase: ydbK.
4) Enzyme N6-(dihydrolipoyl)lysine <=> Enzyme N6-(lipoyl)lysine. Reaction R07618 (lpd), as in step 6 of module M00009.

dTDP-L-Rha biosynthesis, Glc-1P => dTDP-L-Rha (module M00793, complete in this genome)
1) D-Glucose 1-phosphate <=> dTDP-glucose. dTTP + D-Glucose 1-phosphate <=> Diphosphate + dTDP-glucose (R02328, EC 2.7.7.24). Catalysed by glucose-1-phosphate thymidylyltransferase: rmlA (ECO26_2950), rffH (ECO26_4797).
2) dTDP-glucose <=> dTDP-4-oxo-6-deoxy-D-glucose. dTDP-glucose <=> dTDP-4-oxo-6-deoxy-D-glucose + H2O (R06513, EC 4.2.1.46). Catalysed by dTDP-glucose 4,6-dehydratase: rmlB (ECO26_2952), rffG (ECO26_4798).
3) dTDP-4-oxo-6-deoxy-D-glucose <=> dTDP-4-dehydro-beta-L-rhamnose (R06514, EC 5.1.3.13). Catalysed by dTDP-4-dehydrorhamnose 3,5-epimerase: rmlC (ECO26_2949).
4) dTDP-4-dehydro-beta-L-rhamnose <=> dTDP-L-rhamnose. dTDP-L-rhamnose + NADP+ <=> dTDP-4-dehydro-beta-L-rhamnose + NADPH + H+ (R02777, EC 1.1.1.133). Catalysed by dTDP-4-dehydrorhamnose reductase: rmlD (ECO26_2951).

Glycogen biosynthesis, glucose-1P => glycogen/starch (module M00854, complete in this genome)
1) D-Glucose 1-phosphate <=> UDP-glucose. UTP + D-Glucose 1-phosphate <=> Diphosphate + UDP-glucose (R00289, EC 2.7.7.9). Catalysed by UTP--glucose-1-phosphate uridylyltransferase: galU (ECO26_1748), galF (ECO26_2953).
2) UDP-glucose <=> Amylose. Reaction R00292. No gene is listed for this step.
3) From the substrate of step 1: D-Glucose 1-phosphate <=> ADP-glucose. ATP + D-Glucose 1-phosphate <=> Diphosphate + ADP-glucose (R00948, EC 2.7.7.27). Catalysed by glucose-1-phosphate adenylyltransferase: glgC (ECO26_4520).
4) ADP-glucose <=> Amylose. ADP-glucose + Amylose <=> ADP + Amylose (R02421, EC 2.4.1.21). Catalysed by starch synthase: glgA (ECO26_4519).
5) Amylose <=> Starch (R02110, EC 2.4.1.18). Catalysed by 1,4-alpha-glucan branching enzyme: glgB (ECO26_4522).

Lipoic acid biosynthesis, plants and bacteria, octanoyl-ACP => dihydrolipoyl-E2/H (module M00881, complete in this genome)
1) Octanoyl-[acp] <=> [Lipoyl-carrier protein E2]-N6-octanoyl-L-lysine. Octanoyl-[acp] + Lipoyl-carrier protein E2 <=> [Lipoyl-carrier protein E2]-N6-octanoyl-L-lysine + Acyl-carrier protein (R12427, EC 2.3.1.181). Catalysed by lipoyl(octanoyl) transferase: lipB (ECO26_0704).
2) [Lipoyl-carrier protein E2]-N6-octanoyl-L-lysine <=> Enzyme N6-(dihydrolipoyl)lysine. [Lipoyl-carrier protein E2]-N6-octanoyl-L-lysine + [Fe-S] cluster scaffold protein carrying a [4Fe-4S]2+ cluster + 2 S-Adenosyl-L-methionine + 2 Reduced [2Fe-2S] ferredoxin + 8 H+ <=> Enzyme N6-(dihydrolipoyl)lysine + [Fe-S] cluster scaffold protein + 2 Hydrogen sulfide + 4 Fe2+ + 2 L-Methionine + 2 5'-Deoxyadenosine + 2 Oxidized [2Fe-2S] ferredoxin (R12423, EC 2.8.1.8). Catalysed by lipoyl synthase: lipA (ECO26_0702).
3) From the substrate of step 1: Octanoyl-[acp] <=> [Glycine cleavage system H]-N6-octanoyl-L-lysine. Octanoyl-[acp] + Glycine cleavage system H <=> [Glycine cleavage system H]-N6-octanoyl-L-lysine + Acyl-carrier protein (R12428, EC 2.3.1.181). Catalysed by lipoyl(octanoyl) transferase: lipB.
4) [Glycine cleavage system H]-N6-octanoyl-L-lysine <=> Dihydrolipoylprotein. [Glycine cleavage system H]-N6-octanoyl-L-lysine + [Fe-S] cluster scaffold protein carrying a [4Fe-4S]2+ cluster + 2 S-Adenosyl-L-methionine + 2 Reduced [2Fe-2S] ferredoxin + 8 H+ <=> Dihydrolipoylprotein + [Fe-S] cluster scaffold protein + 2 Hydrogen sulfide + 4 Fe2+ + 2 L-Methionine + 2 5'-Deoxyadenosine + 2 Oxidized [2Fe-2S] ferredoxin (R12424, EC 2.8.1.8). Catalysed by lipoyl synthase: lipA.

UDP-L-FucNAc biosynthesis, UDP-GlcNAc => UDP-L-FucNAc (module M00923, complete in this genome)
1) UDP-N-acetyl-alpha-D-glucosamine <=> UDP-2-acetamido-2,6-dideoxy-beta-L-arabino-hexos-4-ulose. UDP-N-acetyl-alpha-D-glucosamine <=> UDP-2-acetamido-2,6-dideoxy-beta-L-arabino-hexos-4-ulose + H2O (R09697, EC 4.2.1.115). Catalysed by UDP-N-acetylglucosamine 4,6-dehydratase: fnl1 (ECO26_2945).
2) UDP-2-acetamido-2,6-dideoxy-beta-L-arabino-hexos-4-ulose <=> UDP-2-acetamido-2,6-dideoxy-beta-L-lyxo-4-hexulose (R12553, EC 1.1.1.367). Catalysed by UDP-2-acetamido-2,6-beta-L-arabino-hexul-4-ose reductase: fnlB (ECO26_2944).
3) UDP-2-acetamido-2,6-dideoxy-beta-L-lyxo-4-hexulose <=> UDP-2-acetamido-2,6-dideoxy-beta-L-talose. UDP-2-acetamido-2,6-dideoxy-beta-L-lyxo-4-hexulose + NADPH + H+ <=> UDP-2-acetamido-2,6-dideoxy-beta-L-talose + NADP+ (R12552, EC 1.1.1.367). Catalysed by UDP-2-acetamido-2,6-beta-L-arabino-hexul-4-ose reductase: fnlB.
4) UDP-2-acetamido-2,6-dideoxy-beta-L-talose <=> UDP-N-acetyl-beta-L-fucosamine (R10676, EC 5.1.3.28). Catalysed by UDP-N-acetyl-L-fucosamine synthase: fnl3 (ECO26_2943).

Guanine ribonucleotide degradation, GMP => Urate (module M00959, complete in this genome)
1) GMP <=> Guanosine. GMP + H2O <=> Guanosine + Orthophosphate (R01227, EC 3.1.3.5, 3.1.3.-). Catalysed by 5'-nucleotidase: nagD; 5'/3'-nucleotidase: surE; 5'-nucleotidase / UDP-sugar diphosphatase: ushA; GMP/IMP 5'-nucleotidase: yrfG.
2) Guanosine <=> Guanine. Guanosine + Orthophosphate <=> Guanine + alpha-D-Ribose 1-phosphate (R02147, EC 2.4.2.1). Catalysed by purine-nucleoside phosphorylase: xapA; purine-nucleoside phosphorylase: deoD; purine-nucleoside/S-methyl-5'-thioadenosine phosphorylase / adenosine deaminase: yfiH; purine/pyrimidine-nucleoside phosphorylase: yaiE.
3) Guanine <=> Xanthine. Guanine + H2O <=> Xanthine + Ammonia (R01676, EC 3.5.4.3). Catalysed by guanine deaminase: guaD (ECO26_3972).
4) Xanthine <=> Urate. Reaction R02103 (xdhA, yagR, yagS, xdhB, xdhC, yagT), as in step 7 of module M00958.

Aerobactin biosynthesis, lysine => aerobactin (module M00918, complete in this genome)
1) L-Lysine <=> N6-Hydroxy-L-lysine. L-Lysine + Oxygen + NADPH + H+ <=> N6-Hydroxy-L-lysine + NADP+ + H2O (R00448, EC 1.14.13.59). Catalysed by lysine N6-hydroxylase: iucD (ECO26_1348).
2) N6-Hydroxy-L-lysine <=> N6-Acetyl-N6-hydroxy-L-lysine. Acetyl-CoA + N6-Hydroxy-L-lysine <=> CoA + N6-Acetyl-N6-hydroxy-L-lysine (R03168, EC 2.3.1.102). Catalysed by acetyl CoA:N6-hydroxylysine acetyl transferase: iucB (ECO26_1346).
3) N6-Acetyl-N6-hydroxy-L-lysine + Citrate <=> N2-Citryl-N6-acetyl-N6-hydroxy-L-lysine. Citrate + N6-Acetyl-N6-hydroxy-L-lysine + ATP <=> N2-Citryl-N6-acetyl-N6-hydroxy-L-lysine + AMP + Diphosphate (R10090, EC 6.3.2.38). Catalysed by N2-citryl-N6-acetyl-N6-hydroxylysine synthase: iucA (ECO26_1345).
4) N2-Citryl-N6-acetyl-N6-hydroxy-L-lysine <=> Aerobactin. N2-Citryl-N6-acetyl-N6-hydroxy-L-lysine + N6-Acetyl-N6-hydroxy-L-lysine + ATP <=> Aerobactin + AMP + Diphosphate (R10091, EC 6.3.2.39). Catalysed by aerobactin synthase: iucC (ECO26_1347).

Thiamine salvage pathway, HMP/HET => TMP (module M00899, complete in this genome)
1) 5-(2-Hydroxyethyl)-4-methylthiazole <=> 4-Methyl-5-(2-phosphooxyethyl)thiazole. ATP + 5-(2-Hydroxyethyl)-4-methylthiazole <=> ADP + 4-Methyl-5-(2-phosphooxyethyl)thiazole (R04448, EC 2.7.1.50). Catalysed by hydroxyethylthiazole kinase: thiM (ECO26_3013).
2) New starting compound: 4-Amino-5-hydroxymethyl-2-methylpyrimidine <=> 4-Amino-2-methyl-5-(phosphooxymethyl)pyrimidine. ATP + 4-Amino-5-hydroxymethyl-2-methylpyrimidine <=> ADP + 4-Amino-2-methyl-5-(phosphooxymethyl)pyrimidine (R03471, EC 2.7.1.49). Catalysed by hydroxymethylpyrimidine/phosphomethylpyrimidine kinase: thiD.
3) 4-Amino-2-methyl-5-(phosphooxymethyl)pyrimidine <=> 4-Amino-5-hydroxymethyl-2-methylpyrimidine diphosphate. Reaction R04509 (thiD), as in step 7 of module M00127.
4) 4-Amino-5-hydroxymethyl-2-methylpyrimidine diphosphate + 4-Methyl-5-(2-phosphooxyethyl)thiazole <=> Thiamin monophosphate. 4-Amino-5-hydroxymethyl-2-methylpyrimidine diphosphate + 4-Methyl-5-(2-phosphooxyethyl)thiazole <=> Diphosphate + Thiamin monophosphate (R03223, EC 2.5.1.3). Catalysed by thiamine-phosphate pyrophosphorylase: thiE.

dTDP-D-Fuc4NAc biosynthesis, Glc-1P => dTDP-D-Fuc4NAc (module M01025, complete in this genome)
1) D-Glucose 1-phosphate <=> dTDP-glucose. Reaction R02328 (rmlA, rffH), as in step 1 of module M00793.
2) dTDP-glucose <=> dTDP-4-oxo-6-deoxy-D-glucose. Reaction R06513 (rmlB, rffG), as in step 2 of module M00793.
3) dTDP-4-oxo-6-deoxy-D-glucose <=> dTDP-4-amino-4,6-dideoxy-D-galactose. dTDP-4-amino-4,6-dideoxy-D-galactose + 2-Oxoglutarate <=> dTDP-4-oxo-6-deoxy-D-glucose + L-Glutamate (R04438, EC 2.6.1.59). Catalysed by dTDP-4-amino-4,6-dideoxygalactose transaminase: rffA (ECO26_4795).
4) dTDP-4-amino-4,6-dideoxy-D-galactose <=> dTDP-4-acetamido-4,6-dideoxy-alpha-D-galactose. Acetyl-CoA + dTDP-4-amino-4,6-dideoxy-D-galactose <=> CoA + dTDP-4-acetamido-4,6-dideoxy-alpha-D-galactose (R10142, EC 2.3.1.210). Catalysed by dTDP-4-amino-4,6-dideoxy-D-galactose acyltransferase: rffC (ECO26_4796).

Serine biosynthesis, glycerate-3P => serine (module M00020, complete in this genome)
1) 3-Phospho-D-glycerate <=> 3-Phosphonooxypyruvate. 3-Phospho-D-glycerate + NAD+ <=> 3-Phosphonooxypyruvate + NADH + H+ (R01513, EC 1.1.1.95). Catalysed by D-3-phosphoglycerate dehydrogenase / 2-oxoglutarate reductase: ECO26_3884, serA (ECO26_4001).
2) 3-Phosphonooxypyruvate <=> O-Phospho-L-serine. O-Phospho-L-serine + 2-Oxoglutarate <=> 3-Phosphonooxypyruvate + L-Glutamate (R04173, EC 2.6.1.52). Catalysed by phosphoserine aminotransferase: serC.
3) O-Phospho-L-serine <=> L-Serine. O-Phospho-L-serine + H2O <=> L-Serine + Orthophosphate (R00582, EC 3.1.3.3). Catalysed by phosphoserine phosphatase: serB (ECO26_5594).

Phenylalanine biosynthesis, chorismate => phenylpyruvate => phenylalanine (module M00024, complete in this genome)
1) Chorismate <=> Prephenate (R01715, EC 5.4.99.5). Catalysed by chorismate mutase / prephenate dehydratase: pheA (ECO26_3641); chorismate mutase / prephenate dehydrogenase: tyrA (ECO26_3642).
2) Prephenate <=> Phenylpyruvate. Prephenate <=> Phenylpyruvate + H2O + CO2 (R01373, EC 4.2.1.51). Catalysed by chorismate mutase / prephenate dehydratase: pheA.
3) Phenylpyruvate <=> L-Phenylalanine. L-Phenylalanine + 2-Oxoglutarate <=> Phenylpyruvate + L-Glutamate (R00694, EC 2.6.1.1, 2.6.1.57, 2.6.1.9). Catalysed by aspartate aminotransferase: aspC (ECO26_1055); histidinol-phosphate aminotransferase: hisC; aromatic-amino-acid transaminase: tyrB (ECO26_5170).

Tyrosine biosynthesis, chorismate => HPP => tyrosine (module M00025, complete in this genome)
1) Chorismate <=> Prephenate. Reaction R01715 (pheA, tyrA), as in step 1 of module M00024.
2) Prephenate <=> 3-(4-Hydroxyphenyl)pyruvate. Prephenate + NAD+ <=> 3-(4-Hydroxyphenyl)pyruvate + CO2 + NADH + H+ (R01728, EC 1.3.1.12). Catalysed by chorismate mutase / prephenate dehydrogenase: tyrA.
3) 3-(4-Hydroxyphenyl)pyruvate <=> L-Tyrosine. L-Tyrosine + 2-Oxoglutarate <=> 3-(4-Hydroxyphenyl)pyruvate + L-Glutamate (R00734, EC 2.6.1.1, 2.6.1.57, 2.6.1.9). Catalysed by aspartate aminotransferase: aspC; histidinol-phosphate aminotransferase: hisC; aromatic-amino-acid transaminase: tyrB.

Proline biosynthesis, glutamate => proline (module M00015, complete in this genome)
1) L-Glutamate <=> L-Glutamyl 5-phosphate. ATP + L-Glutamate <=> ADP + L-Glutamyl 5-phosphate (R00239, EC 2.7.2.11). Catalysed by glutamate 5-kinase: proB (ECO26_0298).
2) L-Glutamyl 5-phosphate <=> L-Glutamate 5-semialdehyde. L-Glutamate 5-semialdehyde + Orthophosphate + NADP+ <=> L-Glutamyl 5-phosphate + NADPH + H+ (R03313, EC 1.2.1.41). Catalysed by glutamate-5-semialdehyde dehydrogenase: proA (ECO26_0299).
3) L-Glutamate 5-semialdehyde <=> (S)-1-Pyrroline-5-carboxylate. L-Glutamate 5-semialdehyde <=> (S)-1-Pyrroline-5-carboxylate + H2O (R03314). Non-enzymatic.
4) (S)-1-Pyrroline-5-carboxylate <=> L-Proline. L-Proline + NADP+ <=> (S)-1-Pyrroline-5-carboxylate + NADPH + H+ (R01251, EC 1.5.1.2). Catalysed by pyrroline-5-carboxylate reductase: proC (ECO26_0419).

Betaine biosynthesis, choline => betaine (module M00555, complete in this genome)
1) Choline <=> Betaine aldehyde. Choline + Acceptor <=> Betaine aldehyde + Reduced acceptor (R01025, EC 1.1.99.1). Catalysed by choline dehydrogenase: betA (ECO26_0345).
2) Betaine aldehyde <=> Betaine. Betaine aldehyde + NAD+ + H2O <=> Betaine + NADH + 2 H+ (R02565, EC 1.2.1.8). Catalysed by betaine-aldehyde dehydrogenase: betB (ECO26_0346). Alternatively: Betaine aldehyde + NADP+ + H2O <=> Betaine + NADPH + 2 H+ (R02566, EC 1.2.1.8). Catalysed by betaine-aldehyde dehydrogenase: betB.

Phosphatidylethanolamine (PE) biosynthesis, PA => PS => PE (module M00093, complete in this genome)
1) Phosphatidate <=> CDP-diacylglycerol. CTP + Phosphatidate <=> Diphosphate + CDP-diacylglycerol (R01799, EC 2.7.7.41). Catalysed by phosphatidate cytidylyltransferase: cdsA (ECO26_0177), ynbB (ECO26_2008).
2) CDP-diacylglycerol <=> Phosphatidylserine. CDP-diacylglycerol + L-Serine <=> CMP + Phosphatidylserine (R01800, EC 2.7.8.8). Catalysed by CDP-diacylglycerol---serine O-phosphatidyltransferase: pssA (ECO26_3632).
3) Phosphatidylserine <=> Phosphatidylethanolamine. Phosphatidylserine <=> Phosphatidylethanolamine + CO2 (R02055, EC 4.1.1.65). Catalysed by phosphatidylserine decarboxylase: psd (ECO26_5329).

Arginine biosynthesis, ornithine => arginine (module M00844, complete in this genome)
1) Carbamoyl phosphate + L-Ornithine <=> L-Citrulline. Carbamoyl phosphate + L-Ornithine <=> Orthophosphate + L-Citrulline (R01398, EC 2.1.3.3). Catalysed by ornithine carbamoyltransferase: argI (ECO26_5423).
2) L-Citrulline + L-Aspartate <=> N-(L-Arginino)succinate. ATP + L-Citrulline + L-Aspartate <=> AMP + Diphosphate + N-(L-Arginino)succinate (R01954, EC 6.3.4.5). Catalysed by argininosuccinate synthase: argG (ECO26_4277).
3) N-(L-Arginino)succinate <=> L-Arginine + Fumarate. N-(L-Arginino)succinate <=> Fumarate + L-Arginine (R01086, EC 4.3.2.1). Catalysed by argininosuccinate lyase: argH (ECO26_5077).

Sulfoquinovose degradation, sulfoglycolytic Embden-Meyerhof pathway, beta-sulfoquinovose => (S)-DHPS (module M01049, complete in this genome)
1) 6-Sulfo-beta-D-quinovose <=> 6-Deoxy-6-sulfo-D-fructose (R10765, EC 5.3.1.31). Catalysed by sulfoquinovose isomerase: yihS (ECO26_4710).
2) 6-Deoxy-6-sulfo-D-fructose <=> 6-Deoxy-6-sulfo-D-fructose 1-phosphate. ATP + 6-Deoxy-6-sulfo-D-fructose <=> ADP + 6-Deoxy-6-sulfo-D-fructose 1-phosphate (R10970, EC 2.7.1.184). Catalysed by sulfofructose kinase: yihV (ECO26_4707).
3) 6-Deoxy-6-sulfo-D-fructose 1-phosphate <=> (2S)-3-Sulfolactaldehyde. 6-Deoxy-6-sulfo-D-fructose 1-phosphate <=> Glycerone phosphate + (2S)-3-Sulfolactaldehyde (R10760, EC 4.1.2.57). Catalysed by sulfofructosephosphate aldolase: yihT (ECO26_4709).
4) (2S)-3-Sulfolactaldehyde <=> (2S)-2,3-Dihydroxypropane-1-sulfonate. (2S)-2,3-Dihydroxypropane-1-sulfonate + NAD+ <=> (2S)-3-Sulfolactaldehyde + NADH + H+ (R10719, EC 1.1.1.373). Catalysed by 4-hydroxybutyrate dehydrogenase / sulfolactaldehyde 3-reductase: yihU (ECO26_4708).

GDP-Man biosynthesis, Fru-6P => GDP-Man (module M01000, complete in this genome)
1) D-Fructose 6-phosphate <=> D-Mannose 6-phosphate. D-Mannose 6-phosphate <=> D-Fructose 6-phosphate (R00772, EC 5.3.1.8). Catalysed by mannose-6-phosphate isomerase: manA (ECO26_2341).
2) D-Mannose 6-phosphate <=> D-Mannose 1-phosphate (R01818, EC 5.4.2.8). Catalysed by phosphomannomutase: cpsG (ECO26_2959).
3) D-Mannose 1-phosphate <=> GDP-mannose. GTP + D-Mannose 1-phosphate <=> Diphosphate + GDP-mannose (R00885, EC 2.7.7.13). Catalysed by mannose-1-phosphate guanylyltransferase: cpsB (ECO26_2960).

Cysteine biosynthesis, serine => cysteine (module M00021, complete in this genome)
1) L-Serine <=> O-Acetyl-L-serine. L-Serine + Acetyl-CoA <=> O-Acetyl-L-serine + CoA (R00586, EC 2.3.1.30). Catalysed by serine O-acetyltransferase: cysE (ECO26_4990).
2) O-Acetyl-L-serine + Hydrogen sulfide <=> L-Cysteine. O-Acetyl-L-serine + Hydrogen sulfide <=> L-Cysteine + Acetate (R00897, EC 2.5.1.47). Catalysed by cysteine synthase: cysK (ECO26_3467).

C10-C20 isoprenoid biosynthesis, bacteria (module M00364, complete in this genome)
1) Dimethylallyl diphosphate + Isopentenyl diphosphate <=> Geranyl diphosphate. Dimethylallyl diphosphate + Isopentenyl diphosphate <=> Diphosphate + Geranyl diphosphate (R01658, EC 2.5.1.1). Catalysed by farnesyl diphosphate synthase: ispA (ECO26_0453).
2) Geranyl diphosphate + Isopentenyl diphosphate <=> trans,trans-Farnesyl diphosphate. Geranyl diphosphate + Isopentenyl diphosphate <=> Diphosphate + trans,trans-Farnesyl diphosphate (R02003, EC 2.5.1.10). Catalysed by farnesyl diphosphate synthase: ispA.
3) trans,trans-Farnesyl diphosphate + Isopentenyl diphosphate <=> Geranylgeranyl diphosphate. Reaction R02061. No gene is listed for this step.

Glutathione biosynthesis, glutamate => glutathione (module M00118, complete in this genome)
1) L-Glutamate <=> gamma-L-Glutamyl-L-cysteine. ATP + L-Glutamate + L-Cysteine <=> ADP + Orthophosphate + gamma-L-Glutamyl-L-cysteine (R00894, EC 6.3.2.2). Catalysed by glutamate---cysteine ligase: gshA (ECO26_3756); glutamate---cysteine ligase / carboxylate-amine ligase: ybdK (ECO26_0653).
2) gamma-L-Glutamyl-L-cysteine <=> Glutathione. ATP + gamma-L-Glutamyl-L-cysteine + Glycine <=> ADP + Orthophosphate + Glutathione (R00497, EC 6.3.2.3). Catalysed by glutathione synthase: gshB (ECO26_4046).

Phosphate acetyltransferase-acetate kinase pathway, acetyl-CoA => acetate (module M00579, complete in this genome)
1) Acetyl-CoA <=> Acetyl phosphate. Acetyl-CoA + Orthophosphate <=> CoA + Acetyl phosphate (R00230, EC 2.3.1.8). Catalysed by phosphotransacetylase: eutI (ECO26_3501); phosphate acetyltransferase: pta (ECO26_3285).
2) Acetyl phosphate <=> Acetate. ATP + Acetate <=> ADP + Acetyl phosphate (R00315, EC 2.7.2.1). Catalysed by acetate kinase: ackA (ECO26_3284).

Glycogen degradation, glycogen => glucose-6P (module M00855, complete in this genome)
1) Starch <=> D-Glucose 1-phosphate. Starch + Orthophosphate <=> Amylose + D-Glucose 1-phosphate (R02111, EC 2.4.1.1). Catalysed by glycogen phosphorylase: malP (ECO26_4505), glgP (ECO26_4518); 4-alpha-glucanotransferase: malQ (ECO26_4504); glycogen debranching enzyme: glgX (ECO26_4521).
2) D-Glucose 1-phosphate <=> D-Glucose 6-phosphate (R08639, EC 5.4.2.2). Catalysed by phosphoglucomutase: pgm (ECO26_0753).

Proline degradation, proline => glutamate (module M00970, complete in this genome)
1) L-Proline <=> (S)-1-Pyrroline-5-carboxylate. L-Proline + Quinone <=> (S)-1-Pyrroline-5-carboxylate + Hydroquinone (R01253, EC 1.5.5.2). Catalysed by RHH-type transcriptional regulator, proline utilization regulon repressor / proline dehydrogenase / delta 1-pyrroline-5-carboxylate dehydrogenase: putA (ECO26_1252).
2) (S)-1-Pyrroline-5-carboxylate <=> L-Glutamate 5-semialdehyde. L-Glutamate 5-semialdehyde <=> (S)-1-Pyrroline-5-carboxylate + H2O (R03314). Non-enzymatic.
3) L-Glutamate 5-semialdehyde <=> L-Glutamate. L-Glutamate 5-semialdehyde + NADP+ + H2O <=> L-Glutamate + NADPH + H+ (R13148, EC 1.2.1.88). Catalysed by RHH-type transcriptional regulator, proline utilization regulon repressor / proline dehydrogenase / delta 1-pyrroline-5-carboxylate dehydrogenase: putA.

GDP-L-Fuc biosynthesis, GDP-Man => GDP-L-Fuc (module M01016, complete in this genome)
1) GDP-mannose <=> GDP-4-dehydro-6-deoxy-D-mannose. GDP-mannose <=> GDP-4-dehydro-6-deoxy-D-mannose + H2O (R00888, EC 4.2.1.47). Catalysed by GDPmannose 4,6-dehydratase: gmd (ECO26_2964).
2) GDP-4-dehydro-6-deoxy-D-mannose <=> GDP-L-fucose. GDP-L-fucose + NADP+ <=> GDP-4-dehydro-6-deoxy-D-mannose + NADPH + H+ (R05692, EC 1.1.1.271). Catalysed by GDP-L-fucose synthase: fcl (ECO26_2963).

UDP-ManNAcA biosynthesis, UDP-GlcNAc => UDP-ManNAcA (module M01014, complete in this genome)
1) UDP-N-acetyl-alpha-D-glucosamine <=> UDP-N-acetyl-D-mannosamine (R00420, EC 5.1.3.14). Catalysed by UDP-N-acetylglucosamine 2-epimerase (non-hydrolysing): rffE (ECO26_4800).
2) UDP-N-acetyl-D-mannosamine <=> UDP-N-acetyl-D-mannosaminouronate. UDP-N-acetyl-D-mannosamine + 2 NAD+ + H2O <=> UDP-N-acetyl-D-mannosaminouronate + 2 NADH + 2 H+ (R03317, EC 1.1.1.336). Catalysed by UDP-N-acetyl-D-mannosaminuronic acid dehydrogenase: rffD (ECO26_4799).

Reductive pentose phosphate cycle (Calvin cycle) (module M00165, partly present)
1) CO2 + D-Ribulose 1,5-bisphosphate <=> 3-Phospho-D-glycerate. Reaction R00024. No gene is listed for this step.
2) 3-Phospho-D-glycerate <=> 3-Phospho-D-glyceroyl phosphate. Reaction R01512 (pgk), as in step 7 of module M00001.
3) 3-Phospho-D-glyceroyl phosphate <=> D-Glyceraldehyde 3-phosphate. Reaction R01061 (gapC, gapA), as in step 6 of module M00001.
4) D-Glyceraldehyde 3-phosphate <=> Glycerone phosphate. Reaction R01015 (tpiA), as in step 5 of module M00001.
5) D-Glyceraldehyde 3-phosphate + Glycerone phosphate <=> D-Fructose 1,6-bisphosphate. Reaction R01068 (fbaA, fbaB), as in step 4 of module M00001.
6) D-Fructose 1,6-bisphosphate <=> D-Fructose 6-phosphate. Reaction R00762 (yggF, glpX, fbp), as in step 8 of module M00003.
7) D-Fructose 6-phosphate + D-Glyceraldehyde 3-phosphate <=> D-Erythrose 4-phosphate + D-Xylulose 5-phosphate. Reaction R01067 (tktB, tktA), as in step 8 of module M00004.
8) D-Erythrose 4-phosphate + Glycerone phosphate <=> Sedoheptulose 1,7-bisphosphate. Sedoheptulose 1,7-bisphosphate <=> Glycerone phosphate + D-Erythrose 4-phosphate (R01829, EC 4.1.2.13). Catalysed by fructose-bisphosphate aldolase, class II: fbaA; fructose-bisphosphate aldolase, class I: fbaB.
